Pathway: Carbon fixation in photosynthetic organisms - Mycobacterium sp. djl-10
KEGG pathway myj00710
Organism: Mycobacterium sp. djl-10 (Prokaryotes > Bacteria > Actinomycetota > Mycobacterium)
Projected from a reference pathway through KEGG orthologs, so not all of it need apply to this organism.
Only part of this genome's gene assignments is listed here.
Class: Metabolism > Energy metabolism

## CAM (Crassulacean acid metabolism), dark (module M00168, complete in this genome)
1. Phosphoenolpyruvate + CO2 => Oxaloacetate. Orthophosphate + Oxaloacetate <=> H2O + Phosphoenolpyruvate + CO2 (R00345, EC 4.1.1.31). Catalysed by phosphoenolpyruvate carboxylase: BCA37_14275.
2. Oxaloacetate => (S)-Malate. (S)-Malate + NAD+ <=> Oxaloacetate + NADH + H+ (R00342, EC 1.1.1.37). Catalysed by malate dehydrogenase: BCA37_09235.

## Further reactions
- 3-Phospho-D-glycerate => 3-Phospho-D-glyceroyl phosphate. ATP + 3-Phospho-D-glycerate <=> ADP + 3-Phospho-D-glyceroyl phosphate (R01512, EC 2.7.2.3). Catalysed by phosphoglycerate kinase: BCA37_14240.
- 3-Phospho-D-glyceroyl phosphate => D-Glyceraldehyde 3-phosphate. D-Glyceraldehyde 3-phosphate + Orthophosphate + NAD+ <=> 3-Phospho-D-glyceroyl phosphate + NADH + H+ (R01061, EC 1.2.1.12). Catalysed by glyceraldehyde 3-phosphate dehydrogenase (phosphorylating): BCA37_14235.
- D-Glyceraldehyde 3-phosphate <=> Glycerone phosphate (R01015, EC 5.3.1.1). Catalysed by triosephosphate isomerase (TIM): BCA37_14245.
- D-Ribose 5-phosphate <=> D-Ribulose 5-phosphate (R01056, EC 5.3.1.6). Catalysed by ribose 5-phosphate isomerase B: BCA37_22130.
- D-Xylulose 5-phosphate => D-Ribulose 5-phosphate. D-Ribulose 5-phosphate <=> D-Xylulose 5-phosphate (R01529, EC 5.1.3.1). Catalysed by ribulose-phosphate 3-epimerase: BCA37_03960, BCA37_14135.

## Modules complete in this genome
- CAM (Crassulacean acid metabolism), dark (M00168)
